A KEGG organism pathway
Organism: Lingula anatina (Eukaryotes > Animals > other Protostomes > Brachiopoda) (part 2 of 2)
The steps and any description are KEGG's general ones. This genome's genes are matched to them by orthology.

Reaction sequence 2
(22) trans-Hex-2-enoyl-CoA <=> (S)-Hydroxyhexanoyl-CoA. (S)-Hydroxyhexanoyl-CoA <=> trans-Hex-2-enoyl-CoA + H2O (R04749, EC 4.2.1.17). Catalysed by enoyl-CoA hydratase: 106169615; enoyl-CoA hydratase / 3-hydroxyacyl-CoA dehydrogenase / 3,2-trans-enoyl-CoA isomerase: 106165251; enoyl-CoA hydratase / long-chain 3-hydroxyacyl-CoA dehydrogenase: 106173898.
(23) (S)-Hydroxyhexanoyl-CoA <=> 3-Oxohexanoyl-CoA. (S)-Hydroxyhexanoyl-CoA + NAD+ <=> 3-Oxohexanoyl-CoA + NADH + H+ (R04748, EC 1.1.1.211, 1.1.1.35). Catalysed by 3-hydroxyacyl-CoA dehydrogenase: 106150701, 106158000; enoyl-CoA hydratase / 3-hydroxyacyl-CoA dehydrogenase / 3,2-trans-enoyl-CoA isomerase: 106165251; enoyl-CoA hydratase / long-chain 3-hydroxyacyl-CoA dehydrogenase: 106173898.
(24) 3-Oxohexanoyl-CoA <=> Butanoyl-CoA + Acetyl-CoA. Acetyl-CoA + Butanoyl-CoA <=> CoA + 3-Oxohexanoyl-CoA (R01177, EC 2.3.1.16, 2.3.1.9). Catalysed by acetyl-CoA C-acetyltransferase: 106153726, 106159155, 106165135; acetyl-CoA acyltransferase 2: 106173897; acetyl-CoA acyltransferase: 106161772, 106179809; acetyl-CoA acyltransferase 1: 106157535.
(25) Butanoyl-CoA <=> Crotonoyl-CoA. Butanoyl-CoA + FAD <=> FADH2 + Crotonoyl-CoA (R01175, EC 1.3.3.6, 1.3.8.1). Catalysed by acyl-CoA oxidase: LOC106151314, LOC106151870, LOC106151942, LOC106167248, 106175852, 106175937, LOC106181438; butyryl-CoA dehydrogenase: 106156920; short-chain 2-methylacyl-CoA dehydrogenase: 106173907.
(26) Crotonoyl-CoA <=> (S)-3-Hydroxybutanoyl-CoA. (S)-3-Hydroxybutanoyl-CoA <=> Crotonoyl-CoA + H2O (R03026, EC 4.2.1.17). Catalysed by enoyl-CoA hydratase: 106169615; enoyl-CoA hydratase / 3-hydroxyacyl-CoA dehydrogenase / 3,2-trans-enoyl-CoA isomerase: 106165251; enoyl-CoA hydratase / long-chain 3-hydroxyacyl-CoA dehydrogenase: 106173898.
(27) (S)-3-Hydroxybutanoyl-CoA <=> Acetoacetyl-CoA. (S)-3-Hydroxybutanoyl-CoA + NAD+ <=> Acetoacetyl-CoA + NADH + H+ (R01975, EC 1.1.1.35). Catalysed by 3-hydroxyacyl-CoA dehydrogenase: 106150701, 106158000; enoyl-CoA hydratase / 3-hydroxyacyl-CoA dehydrogenase / 3,2-trans-enoyl-CoA isomerase: 106165251.
(28) Acetoacetyl-CoA <=> Acetyl-CoA. 2 Acetyl-CoA <=> CoA + Acetoacetyl-CoA (R00238, EC 2.3.1.16, 2.3.1.9). Catalysed by acetyl-CoA C-acetyltransferase: 106153726, 106159155, 106165135; acetyl-CoA acyltransferase 2: 106173897; acetyl-CoA acyltransferase: 106161772, 106179809; acetyl-CoA acyltransferase 1: 106157535.

Reaction sequence 3
(1) Acyl-CoA + Acetyl-CoA => 3-Oxoacyl-CoA. Acyl-CoA + Acetyl-CoA <=> CoA + 3-Oxoacyl-CoA (R00391, EC 2.3.1.16). Catalysed by acetyl-CoA acyltransferase 2: 106173897; acetyl-CoA acyltransferase: 106161772, 106179809.
(2) 3-Oxoacyl-CoA => (3S)-3-Hydroxyacyl-CoA. (3S)-3-Hydroxyacyl-CoA + NAD+ <=> 3-Oxoacyl-CoA + NADH + H+ (R01778, EC 1.1.1.211, 1.1.1.35). Catalysed by 3-hydroxyacyl-CoA dehydrogenase: 106150701, 106158000; enoyl-CoA hydratase / long-chain 3-hydroxyacyl-CoA dehydrogenase: 106173898.
(3) (3S)-3-Hydroxyacyl-CoA => trans-2,3-Dehydroacyl-CoA. (3S)-3-Hydroxyacyl-CoA <=> trans-2,3-Dehydroacyl-CoA + H2O (R02685, EC 4.2.1.17). Catalysed by enoyl-CoA hydratase: 106169615; enoyl-CoA hydratase / long-chain 3-hydroxyacyl-CoA dehydrogenase: 106173898.
(4) trans-2,3-Dehydroacyl-CoA => Acyl-CoA. Acyl-CoA + NADP+ <=> trans-2,3-Dehydroacyl-CoA + NADPH + H+ (R07162, EC 1.3.1.38). Catalysed by mitochondrial enoyl-[acyl-carrier protein] reductase / trans-2-enoyl-CoA reductase: 106153891, 106177876.
(5) From the substrate of step 1: Butanoyl-CoA + Acetyl-CoA <=> 3-Oxohexanoyl-CoA. Reaction R01177 (106153726, 106159155, 106165135, 106173897, 106161772, 106179809, 106157535), as in step 24 of reaction sequence 2.
(6) 3-Oxohexanoyl-CoA <=> (S)-Hydroxyhexanoyl-CoA. Reaction R04748 (106150701, 106158000, 106165251, 106173898), as in step 23 of reaction sequence 2.
(7) (S)-Hydroxyhexanoyl-CoA <=> trans-Hex-2-enoyl-CoA. Reaction R04749 (106169615, 106165251, 106173898), as in step 22 of reaction sequence 2.
(8) trans-Hex-2-enoyl-CoA => Hexanoyl-CoA. trans-Hex-2-enoyl-CoA + NADPH + H+ <=> Hexanoyl-CoA + NADP+ (R06985, EC 1.3.1.38). Catalysed by mitochondrial enoyl-[acyl-carrier protein] reductase / trans-2-enoyl-CoA reductase: 106153891, 106177876.
(9) Hexanoyl-CoA + Acetyl-CoA <=> 3-Oxooctanoyl-CoA. Reaction R04747 (106173897, 106161772, 106179809, 106157535), as in step 20 of reaction sequence 2.
(10) 3-Oxooctanoyl-CoA <=> (S)-3-Hydroxyoctanoyl-CoA. Reaction R04745 (106150701, 106158000, 106165251, 106173898), as in step 19 of reaction sequence 2.
(11) (S)-3-Hydroxyoctanoyl-CoA <=> trans-Oct-2-enoyl-CoA. Reaction R04746 (106169615, 106165251, 106173898), as in step 18 of reaction sequence 2.
(12) trans-Oct-2-enoyl-CoA => Octanoyl-CoA. Octanoyl-CoA + NADP+ <=> trans-Oct-2-enoyl-CoA + NADPH + H+ (R03776, EC 1.3.1.38). Catalysed by mitochondrial enoyl-[acyl-carrier protein] reductase / trans-2-enoyl-CoA reductase: 106153891, 106177876.
(13) Octanoyl-CoA + Acetyl-CoA <=> 3-Oxodecanoyl-CoA. Reaction R03778 (106173897, 106161772, 106179809, 106157535), as in step 16 of reaction sequence 2.
(14) 3-Oxodecanoyl-CoA <=> (S)-Hydroxydecanoyl-CoA. Reaction R04743 (106150701, 106158000, 106165251, 106173898), as in step 15 of reaction sequence 2.
(15) (S)-Hydroxydecanoyl-CoA <=> trans-Dec-2-enoyl-CoA. Reaction R04744 (106169615, 106165251, 106173898), as in step 14 of reaction sequence 2.
(16) trans-Dec-2-enoyl-CoA => Decanoyl-CoA. Decanoyl-CoA + NADP+ <=> trans-Dec-2-enoyl-CoA + NADPH + H+ (R04753, EC 1.3.1.38). Catalysed by mitochondrial enoyl-[acyl-carrier protein] reductase / trans-2-enoyl-CoA reductase: 106153891, 106177876.
(17) Decanoyl-CoA + Acetyl-CoA <=> 3-Oxododecanoyl-CoA. Reaction R04742 (106173897, 106161772, 106179809, 106157535), as in step 12 of reaction sequence 2.
(18) 3-Oxododecanoyl-CoA <=> (S)-3-Hydroxydodecanoyl-CoA. Reaction R04741 (106150701, 106158000, 106165251, 106173898), as in step 11 of reaction sequence 2.
(19) (S)-3-Hydroxydodecanoyl-CoA <=> 2-trans-Dodecenoyl-CoA. Reaction R04170 (106169615, 106165251, 106173898), as in step 10 of reaction sequence 2.
(20) 2-trans-Dodecenoyl-CoA => Lauroyl-CoA. Lauroyl-CoA + NADP+ <=> 2-trans-Dodecenoyl-CoA + NADPH + H+ (R03856, EC 1.3.1.38). Catalysed by mitochondrial enoyl-[acyl-carrier protein] reductase / trans-2-enoyl-CoA reductase: 106153891, 106177876.
(21) Lauroyl-CoA + Acetyl-CoA <=> 3-Oxotetradecanoyl-CoA. Reaction R03858 (106173897, 106161772, 106179809, 106157535), as in step 8 of reaction sequence 2.
(22) 3-Oxotetradecanoyl-CoA <=> (S)-3-Hydroxytetradecanoyl-CoA. Reaction R04739 (106150701, 106158000, 106165251, 106173898), as in step 7 of reaction sequence 2.
(23) (S)-3-Hydroxytetradecanoyl-CoA <=> trans-Tetradec-2-enoyl-CoA. Reaction R04740 (106169615, 106165251, 106173898), as in step 6 of reaction sequence 2.
(24) trans-Tetradec-2-enoyl-CoA => Tetradecanoyl-CoA. Tetradecanoyl-CoA + NADP+ <=> trans-Tetradec-2-enoyl-CoA + NADPH + H+ (R03989, EC 1.3.1.38). Catalysed by mitochondrial enoyl-[acyl-carrier protein] reductase / trans-2-enoyl-CoA reductase: 106153891, 106177876.
(25) Tetradecanoyl-CoA + Acetyl-CoA <=> 3-Oxopalmitoyl-CoA. Reaction R03991 (106173897, 106161772, 106179809, 106157535), as in step 4 of reaction sequence 2.
(26) 3-Oxopalmitoyl-CoA <=> (S)-3-Hydroxyhexadecanoyl-CoA. Reaction R04737 (106150701, 106158000, 106165251, 106173898), as in step 3 of reaction sequence 2.
(27) (S)-3-Hydroxyhexadecanoyl-CoA <=> trans-Hexadec-2-enoyl-CoA. Reaction R04738 (106169615, 106165251, 106173898), as in step 2 of reaction sequence 2.
(28) trans-Hexadec-2-enoyl-CoA => Palmitoyl-CoA. Palmitoyl-CoA + NADP+ <=> trans-Hexadec-2-enoyl-CoA + NADPH + H+ (R01278, EC 1.3.1.38). Catalysed by mitochondrial enoyl-[acyl-carrier protein] reductase / trans-2-enoyl-CoA reductase: 106153891, 106177876.

Reaction sequence 4
(1) Acetyl-CoA => Malonyl-CoA. ATP + Acetyl-CoA + HCO3- <=> ADP + Orthophosphate + Malonyl-CoA (R00742, EC 6.4.1.2). Catalysed by acetyl-CoA carboxylase / biotin carboxylase 1: 106166475.
(2) Malonyl-CoA => Malonyl-[acyl-carrier protein]. Malonyl-CoA + Acyl-carrier protein <=> CoA + Malonyl-[acyl-carrier protein] (R01626, EC 2.3.1.39, 2.3.1.85). Catalysed by [acyl-carrier-protein] S-malonyltransferase: 106156376, 106179370; fatty acid synthase, animal type: 106159135, 106163103, 106172289.
(3) From the substrate of step 1: Acetyl-CoA => Acetyl-[acyl-carrier protein]. Acetyl-CoA + Acyl-carrier protein <=> CoA + Acetyl-[acyl-carrier protein] (R01624, EC 2.3.1.85). Catalysed by fatty acid synthase, animal type: 106159135, 106163103, 106172289.
(4) Acetyl-[acyl-carrier protein] + Malonyl-[acyl-carrier protein] => Acetoacetyl-[acp]. Reaction R04355 (106159135, 106163103, 106172289, 106170209, 106170215), as in step 1 of reaction sequence 1.

Reaction sequence 5 (genes listed for only part of it)
(1) (6Z,9Z,12Z,15Z,18Z,21Z)-Tetracosahexaenoyl-CoA => (2E,6Z,9Z,12Z,15Z,18Z,21Z)-Tetracosaheptaenoyl-CoA. (6Z,9Z,12Z,15Z,18Z,21Z)-Tetracosahexaenoyl-CoA + Oxygen <=> (2E,6Z,9Z,12Z,15Z,18Z,21Z)-Tetracosaheptaenoyl-CoA + Hydrogen peroxide (R07934, EC 1.3.3.6). Catalysed by acyl-CoA oxidase: LOC106151314, LOC106151870, LOC106151942, LOC106167248, 106175852, 106175937, LOC106181438.
(2) (2E,6Z,9Z,12Z,15Z,18Z,21Z)-Tetracosaheptaenoyl-CoA => (3R,6Z,9Z,12Z,15Z,18Z,21Z)-3-Hydroxytetracosahexaenoyl-CoA. Reaction R07935. No gene is listed for this step.
(3) (3R,6Z,9Z,12Z,15Z,18Z,21Z)-3-Hydroxytetracosahexaenoyl-CoA => (6Z,9Z,12Z,15Z,18Z,21Z)-3-Oxotetracosahexaenoyl-CoA. Reaction R07936. No gene is listed for this step.
(4) (6Z,9Z,12Z,15Z,18Z,21Z)-3-Oxotetracosahexaenoyl-CoA => (4Z,7Z,10Z,13Z,16Z,19Z)-Docosahexaenoyl-CoA. (4Z,7Z,10Z,13Z,16Z,19Z)-Docosahexaenoyl-CoA + Acetyl-CoA <=> CoA + (6Z,9Z,12Z,15Z,18Z,21Z)-3-Oxotetracosahexaenoyl-CoA (R07937, EC 2.3.1.16, 2.3.1.176). Catalysed by acetyl-CoA acyltransferase 1: 106157535; sterol carrier protein 2: 106163561, 106171787.
(5) New starting compound: (6Z,9Z,12Z,15Z,18Z)-Tetracosapentaenoyl-CoA => (2E,6Z,9Z,12Z,15Z,18Z)-Tetracosahexaenoyl-CoA. (6Z,9Z,12Z,15Z,18Z)-Tetracosapentaenoyl-CoA + Oxygen <=> (2E,6Z,9Z,12Z,15Z,18Z)-Tetracosahexaenoyl-CoA + Hydrogen peroxide (R07950, EC 1.3.3.6). Catalysed by acyl-CoA oxidase: LOC106151314, LOC106151870, LOC106151942, LOC106167248, 106175852, 106175937, LOC106181438.
(6) (2E,6Z,9Z,12Z,15Z,18Z)-Tetracosahexaenoyl-CoA => (3R,6Z,9Z,12Z,15Z,18Z)-3-Hydroxytetracosapentaenoyl-CoA. Reaction R07951. No gene is listed for this step.
(7) (3R,6Z,9Z,12Z,15Z,18Z)-3-Hydroxytetracosapentaenoyl-CoA => (6Z,9Z,12Z,15Z,18Z)-3-Oxotetracosapentaenoyl-CoA. Reaction R07952. No gene is listed for this step.
(8) (6Z,9Z,12Z,15Z,18Z)-3-Oxotetracosapentaenoyl-CoA => (4Z,7Z,10Z,13Z,16Z)-Docosapentaenoyl-CoA. (4Z,7Z,10Z,13Z,16Z)-Docosapentaenoyl-CoA + Acetyl-CoA <=> CoA + (6Z,9Z,12Z,15Z,18Z)-3-Oxotetracosapentaenoyl-CoA (R07953, EC 2.3.1.16, 2.3.1.176). Catalysed by acetyl-CoA acyltransferase 1: 106157535; sterol carrier protein 2: 106163561, 106171787.

Further reactions
- Hexadecanoic acid => Palmitoyl-CoA. ATP + Hexadecanoic acid + CoA <=> AMP + Palmitoyl-CoA + Diphosphate (R01280, EC 6.2.1.3). Catalysed by long-chain-fatty-acid---CoA ligase: 106152702, 106153946, 106160660, 106162691, 106162692; long-chain-fatty-acid---CoA ligase: 106155420.
- Hexadecanoyl-[acp] => Hexadecanoic acid. Hexadecanoyl-[acp] + H2O <=> Acyl-carrier protein + Hexadecanoic acid (R01706, EC 2.3.1.85). Catalysed by fatty acid synthase, animal type: 106159135, 106163103, 106172289.
- Hexadecanoyl-[acp] => 3-Oxostearoyl-[acp]. Hexadecanoyl-[acp] + Malonyl-[acyl-carrier protein] <=> 3-Oxostearoyl-[acp] + Acyl-carrier protein + CO2 (R07762, EC 2.3.1.179, 2.3.1.199). Catalysed by 3-oxoacyl-[acyl-carrier-protein] synthase II: 106170209, 106170215; elongation of very long chain fatty acids protein 6: 106150704, 106158004.
- Palmitoyl-CoA => Hexadecanoic acid. Palmitoyl-CoA + H2O <=> CoA + Hexadecanoic acid (R01274, EC 3.1.2.22). Catalysed by palmitoyl-protein thioesterase: LOC106156240 (106156240), 106157519, LOC106157522 (106157522), 106178540, 106180707, LOC106180726 (106180726).
- Palmitoyl-CoA => 3-Oxostearoyl-CoA. Malonyl-CoA + Palmitoyl-CoA <=> 3-Oxostearoyl-CoA + CoA + CO2 (R07758, EC 2.3.1.199). Catalysed by elongation of very long chain fatty acids protein 6: 106150704, 106158004.
- 3-Oxostearoyl-CoA => 3-Hydroxyoctadecanoyl-CoA. 3-Oxostearoyl-CoA + NADPH + H+ <=> 3-Hydroxyoctadecanoyl-CoA + NADP+ (R07759, EC 1.1.1.330). Catalysed by 17beta-estradiol 17-dehydrogenase / very-long-chain 3-oxoacyl-CoA reductase: 106169616.
- 3-Hydroxyoctadecanoyl-CoA => (2E)-Octadecenoyl-CoA. 3-Hydroxyoctadecanoyl-CoA <=> (2E)-Octadecenoyl-CoA + H2O (R07760, EC 4.2.1.134). Catalysed by very-long-chain (3R)-3-hydroxyacyl-CoA dehydratase: 106158390, 106167794.
- (2E)-Octadecenoyl-CoA => Stearoyl-CoA. (2E)-Octadecenoyl-CoA + NADPH + H+ <=> Stearoyl-CoA + NADP+ (R07761, EC 1.3.1.93). Catalysed by very-long-chain enoyl-CoA reductase: 106164649.
- Links Stearoyl-CoA and Oleoyl-CoA. Stearoyl-CoA + 2 Ferrocytochrome b5 + Oxygen + 2 H+ <=> Oleoyl-CoA + 2 Ferricytochrome b5 + 2 H2O (R02222, EC 1.14.19.1). Catalysed by stearoyl-CoA desaturase (Delta-9 desaturase): 106175286.
- Linoleoyl-CoA => gamma-Linolenoyl-CoA. Linoleoyl-CoA + 2 Ferrocytochrome b5 + Oxygen + 2 H+ <=> gamma-Linolenoyl-CoA + 2 Ferricytochrome b5 + 2 H2O (R03814, EC 1.14.19.3). Catalysed by acyl-CoA 6-desaturase (Delta-6 desaturase): 106159034, 106169957, 112042655.
- (9Z,12Z,15Z)-Octadecatrienoyl-CoA => (6Z,9Z,12Z,15Z)-Octadecatetraenoyl-CoA. (9Z,12Z,15Z)-Octadecatrienoyl-CoA + 2 Ferrocytochrome b5 + Oxygen + 2 H+ <=> (6Z,9Z,12Z,15Z)-Octadecatetraenoyl-CoA + 2 Ferricytochrome b5 + 2 H2O (R07933, EC 1.14.19.3). Catalysed by acyl-CoA 6-desaturase (Delta-6 desaturase): 106159034, 106169957, 112042655.
- Oleoyl-CoA => (6Z,9Z)-Octadecadienoyl-CoA. Oleoyl-CoA + 2 Ferrocytochrome b5 + Oxygen + 2 H+ <=> (6Z,9Z)-Octadecadienoyl-CoA + 2 Ferricytochrome b5 + 2 H2O (R12167, EC 1.14.19.3). Catalysed by acyl-CoA 6-desaturase (Delta-6 desaturase): 106159034, 106169957, 112042655.
- L-Palmitoylcarnitine => Palmitoyl-CoA. Palmitoyl-CoA + L-Carnitine <=> CoA + L-Palmitoylcarnitine (R01923, EC 2.3.1.21). Catalysed by carnitine O-palmitoyltransferase 1, liver isoform: 106159033, 106164942, 106167245, 106173274, 106179926; carnitine O-palmitoyltransferase 2: 106160133; carnitine O-palmitoyltransferase 1, muscle isoform: 106179945.
- (9Z,12Z,15Z,18Z,21Z)-Tetracosapentaenoyl-CoA => (6Z,9Z,12Z,15Z,18Z,21Z)-Tetracosahexaenoyl-CoA. (9Z,12Z,15Z,18Z,21Z)-Tetracosapentaenoyl-CoA + 2 Ferrocytochrome b5 + Oxygen + 2 H+ <=> (6Z,9Z,12Z,15Z,18Z,21Z)-Tetracosahexaenoyl-CoA + 2 Ferricytochrome b5 + 2 H2O (R11110, EC 1.14.19.3). Catalysed by acyl-CoA 6-desaturase (Delta-6 desaturase): 106159034, 106169957, 112042655.
- (9Z,12Z,15Z,18Z)-Tetracosatetraenoyl-CoA => (6Z,9Z,12Z,15Z,18Z)-Tetracosapentaenoyl-CoA. (9Z,12Z,15Z,18Z)-Tetracosatetraenoyl-CoA + 2 Ferrocytochrome b5 + Oxygen + 2 H+ <=> (6Z,9Z,12Z,15Z,18Z)-Tetracosapentaenoyl-CoA + 2 Ferricytochrome b5 + 2 H2O (R11111, EC 1.14.19.3). Catalysed by acyl-CoA 6-desaturase (Delta-6 desaturase): 106159034, 106169957, 112042655.
- Icosenoyl-CoA => (8Z,11Z)-Icosadienoyl-CoA. Icosenoyl-CoA + 2 Ferrocytochrome b5 + Oxygen + 2 H+ <=> (8Z,11Z)-Icosadienoyl-CoA + 2 Ferricytochrome b5 + 2 H2O (R12168, EC 1.14.19.3). Catalysed by acyl-CoA 6-desaturase (Delta-6 desaturase): 106159034, 106169957, 112042655.
- (11Z,14Z,17Z)-Icosatrienoyl-CoA => (8Z,11Z,14Z,17Z)-Icosatetraenoyl-CoA. (11Z,14Z,17Z)-Icosatrienoyl-CoA + 2 Ferrocytochrome b5 + Oxygen + 2 H+ <=> (8Z,11Z,14Z,17Z)-Icosatetraenoyl-CoA + 2 Ferricytochrome b5 + 2 H2O (R12170, EC 1.14.19.3). Catalysed by acyl-CoA 6-desaturase (Delta-6 desaturase): 106159034, 106169957, 112042655.
- (11Z,14Z)-Icosadienoyl-CoA => 8,11,14-Eicosatrienoyl-CoA. (11Z,14Z)-Icosadienoyl-CoA + 2 Ferrocytochrome b5 + Oxygen + 2 H+ <=> 8,11,14-Eicosatrienoyl-CoA + 2 Ferricytochrome b5 + 2 H2O (R12171, EC 1.14.19.3). Catalysed by acyl-CoA 6-desaturase (Delta-6 desaturase): 106159034, 106169957, 112042655.
- Malonate => Malonyl-CoA. ATP + Malonate + CoA <=> AMP + Diphosphate + Malonyl-CoA (R12300, EC 6.2.1.76, 6.2.1.-). Catalysed by malonyl-CoA/methylmalonyl-CoA synthetase: 106151525.

Other genes on the map
- 106164401: elongation of very long chain fatty acids protein 2-like [K10205; EC 2.3.1.199]
- 106175626: elongation of very long chain fatty acids protein 2-like [K10205; EC 2.3.1.199]
- 106152865: elongation of very long chain fatty acids protein 4 isoform X1 [K10249; EC 2.3.1.199]
- 106152867: elongation of very long chain fatty acids protein 4 isoform X1 [K10249; EC 2.3.1.199]
- 106173959: elongation of very long chain fatty acids protein 4 isoform X1 [K10249; EC 2.3.1.199]
- 106173973: elongation of very long chain fatty acids protein 4 [K10249; EC 2.3.1.199]
- 106182105: elongation of very long chain fatty acids protein 4 [K10249; EC 2.3.1.199]
- 106175006: elongation of very long chain fatty acids protein 7 [K10250; EC 2.3.1.199]
- 106152961: estradiol 17-beta-dehydrogenase 8-like [K13370; EC 1.1.1.62, 1.1.1.239]
- 106172053: estradiol 17-beta-dehydrogenase 8 [K13370; EC 1.1.1.62, 1.1.1.239]

The pathway described above: Fatty acid metabolism - Lingula anatina
KEGG pathway lak01212

Modules complete in this genome
- beta-Oxidation, acyl-CoA synthesis (M00086)
- Fatty acid elongation in endoplasmic reticulum (M00415)
- Fatty acid biosynthesis, initiation (M00082)
- Fatty acid biosynthesis, elongation (M00083)
- Fatty acid elongation in mitochondria (M00085)
- beta-Oxidation (M00087)
- Fatty acid biosynthesis in mitochondria, animals (M00873)
